Cardiolipin Biosynthesis CL(20:4(5Z,8Z,11Z,14Z)/20:2(11Z,14Z)/20:5(5Z,8Z,11Z,14Z,17Z)/18:1(9Z)) (SMP0330094)

Organism: Mus musculus
Category: Metabolite Pathway / Metabolic

Summary:
Cardiolipin (CL) is an important component of the inner mitochondrial membrane where it constitutes about 20% of the total lipid composition. It is essential for the optimal function of numerous enzymes that are involved in mitochondrial energy metabolism (Wikipedia). Cardiolipin biosynthesis occurs mainly in the mitochondria, but there also exists an alternative synthesis route for CDP-diacylglycerol that takes place in the endoplasmic reticulum. This second route may supplement this pathway. All membrane-localized enzymes are coloured dark green in the image. First, dihydroxyacetone phosphate (or glycerone phosphate) from glycolysis is used by the cytosolic enzyme glycerol-3-phosphate dehydrogenase [NAD(+)] to synthesize sn-glycerol 3-phosphate. Second, the mitochondrial outer membrane enzyme glycerol-3-phosphate acyltransferase esterifies an acyl-group to the sn-1 position of sn-glycerol 3-phosphate to form 1-acyl-sn-glycerol 3-phosphate (lysophosphatidic acid or LPA). Third, the enzyme 1-acyl-sn-glycerol-3-phosphate acyltransferase converts LPA into phosphatidic acid (PA or 1,2-diacyl-sn-glycerol 3-phosphate) by esterifying an acyl-group to the sn-2 position of the glycerol backbone. PA is then transferred to the inner mitochondrial membrane to continue cardiolipin synthesis. Fourth, magnesium-dependent phosphatidate cytidylyltransferase catalyzes the conversion of PA into CDP-diacylglycerol. Fifth, CDP-diacylglycerol--glycerol-3-phosphate 3-phosphatidyltransferase synthesizes phosphatidylglycerophosphate (PGP). Sixth, phosphatidylglycerophosphatase and protein-tyrosine phosphatase dephosphorylates PGP to form phosphatidylglycerol (PG). Last, cardiolipin synthase catalyzes the synthesis of cardiolipin by transferring a phosphatidyl group from a second CDP-diacylglycerol to PG. It requires a divalent metal cation cofactor.

References:
PMID 3027100, PMID 3755721, PMID 3015943, PMID 1721057, PMID 16682971, PMID 16141072